One subsystem of Genome-scale model of Yarrowia lipolytica W29 (yhong075-sketch/iyali26_gem), a genome-scale metabolic model of Yarrowia lipolytica: 6 reactions.

- H+_p+1 [mitochondria] ⇌ H+_p+1 [mitochondrial membrane]. H+ transport, mitochondrion-mitochondrial membrane, no gene assigned.
- glycerol 3-phosphate [mitochondria] ⇌ glycerol 3-phosphate [mitochondrial membrane]. glycerol 3-phosphate transport, mitochondrion-mitochondrial membrane, no gene assigned.
- CMP [mitochondria] ⇌ CMP [mitochondrial membrane]. CMP transport, mitochondrion-mitochondrial membrane, no gene assigned.
- CTP [mitochondria] ⇌ CTP [mitochondrial membrane]. CTP transport, mitochondrion-mitochondrial membrane, no gene assigned.
- phosphate [mitochondria] ⇌ phosphate [mitochondrial membrane]. phosphate transport, mitochondrion-mitochondrial membrane, no gene assigned.
- diphosphate [mitochondria] ⇌ diphosphate [mitochondrial membrane]. diphosphate transport, mitochondrion-mitochondrial membrane, no gene assigned.

Subsystem: Transport, mitochondrion to mitochondrial membrane